L-aspartate biosynthesis in an organism or community that the file does not name
Subsystem of SRR22360818_bin.14 (ParkinsonLab/Chicken_microbiome), a genome-scale metabolic model of an organism or community that the file does not name. It holds 7 reactions and 2 genes.
The model file names no subsystems; reactions are grouped by the subsystem or pathway that their identifiers have in BiGG, VMH, KEGG or MetaCyc, so a group may be only a fragment of its pathway.

1. L-Aspartate:2-oxoglutarate aminotransferase, EC 2.6.1.1
   2-Oxoglutarate + L-Aspartate <=> Oxaloacetate + L-Glutamate  (cytosol)
   Genes: k141_70159_470_1585 or k141_76344_1475_255
   KEGG R00355; MetaNetX MNXR96079

2. L-Phenylalanine:2-oxoglutarate aminotransferase, EC 2.6.1.1, 2.6.1.57, 2.6.1.27
   2-Oxoglutarate + L-Phenylalanine <=> L-Glutamate + Phenylpyruvate  (cytosol)
   Genes: k141_70159_470_1585 or k141_76344_1475_255
   MetaNetX MNXR102631

3. L-Tyrosine:2-oxoglutarate aminotransferase, EC 2.6.1.1
   2-Oxoglutarate + L-Tyrosine <=> L-Glutamate + p-hydroxyphenylpyruvate  (cytosol)
   Genes: k141_70159_470_1585 or k141_76344_1475_255
   KEGG R00734; MetaNetX MNXR105000

4. L-Cysteine:2-oxoglutarate aminotransferase, EC 2.6.1.1
   2-Oxoglutarate + L-Cysteine <=> L-Glutamate + Mercaptopyruvate  (cytosol)
   Genes: k141_70159_470_1585 or k141_76344_1475_255
   KEGG R00895, R00896; MetaNetX MNXR96990

5. L-Cysteate:2-oxoglutarate aminotransferase, EC 2.6.1.1
   2-Oxoglutarate + L-Cysteate <=> L-Glutamate + 3-Sulfopyruvate  (cytosol)
   Genes: k141_70159_470_1585 or k141_76344_1475_255
   KEGG R02433; MetaNetX MNXR95161

6. 3-Sulfino-L-alanine:2-oxoglutarate aminotransferase, EC 2.6.1.1
   2-Oxoglutarate + 3-Sulfinoalanine <=> L-Glutamate + 3-Sulfinopyruvate  (cytosol)
   Genes: k141_70159_470_1585 or k141_76344_1475_255
   KEGG R02619; MetaNetX MNXR107620

7. L-erythro-4-Hydroxyglutamate:2-oxoglutarate aminotransferase, EC 2.6.1.1
   2-Oxoglutarate + (2S,4R)-2-amino-4-hydroxypentanedioate <=> L-Glutamate + (2R)-2-hydroxy-4-oxopentanedioate  (cytosol)
   Genes: k141_70159_470_1585 or k141_76344_1475_255

Genes: k141_70159_470_1585, k141_76344_1475_255